Cardiolipin Biosynthesis CL(i-12:0/15:0/15:0/i-22:0) (SMP0232319)

Organism: Homo sapiens
Category: Metabolite Pathway / Metabolic

Reactions among these elements
1. Dihydroxyacetone phosphate + NADH => Glycerol 3-phosphate + NAD; catalyst: Glycerol-3-phosphate dehydrogenase [NAD(+)], cytoplasmic (GPD1)
2. Isododecanoyl-CoA + Glycerol 3-phosphate => Coenzyme A + LysoPA(i-12:0/0:0); catalyst: Glycerol-3-phosphate acyltransferase (GPAM)

Proteins
Glycerol-3-phosphate dehydrogenase [NAD(+)], cytoplasmic (GPD1, P21695); 1-Acyl-sn-glycerol-3-phosphate acyltransferase epsilon (AGPAT5, Q9NUQ2); Phosphatidate cytidylyltransferase 2 (CDS2, O95674); CDP-diacylglycerol--glycerol-3-phosphate 3-phosphatidyltransferase, mitochondrial (PGS1, Q32NB8); Phosphatidylglycerophosphatase and protein-tyrosine phosphatase 1 (PTPMT1, Q8WUK0); Cardiolipin synthase (CRLS1, Q9UJA2); Glycerol-3-phosphate acyltransferase

Genes in the diagram
GPAM

Metabolites
Coenzyme A; Cytidine monophosphate; Cytidine triphosphate; Dihydroxyacetone phosphate; Glycerol 3-phosphate; Hydrogen Ion; Isododecanoyl-CoA; LysoPA(i-12:0/0:0); NAD; NADH; Pentadecanoyl-CoA; PG(16:0/16:0); Phosphate; Pyrophosphate; Water

Summary
Cardiolipin (CL) is an important component of the inner mitochondrial membrane where it constitutes about 20% of the total lipid composition. It is essential for the optimal function of numerous enzymes that are involved in mitochondrial energy metabolism (Wikipedia). Cardiolipin biosynthesis occurs mainly in the mitochondria, but there also exists an alternative synthesis route for CDP-diacylglycerol that takes place in the endoplasmic reticulum. This second route may supplement this pathway. All membrane-localized enzymes are coloured dark green in the image. First, dihydroxyacetone phosphate (or glycerone phosphate) from glycolysis is used by the cytosolic enzyme glycerol-3-phosphate dehydrogenase [NAD(+)] to synthesize sn-glycerol 3-phosphate. Second, the mitochondrial outer membrane enzyme glycerol-3-phosphate acyltransferase esterifies an acyl-group to the sn-1 position of sn-glycerol 3-phosphate to form 1-acyl-sn-glycerol 3-phosphate (lysophosphatidic acid or LPA). Third, the enzyme 1-acyl-sn-glycerol-3-phosphate acyltransferase converts LPA into phosphatidic acid (PA or 1,2-diacyl-sn-glycerol 3-phosphate) by esterifying an acyl-group to the sn-2 position of the glycerol backbone. PA is then transferred to the inner mitochondrial membrane to continue cardiolipin synthesis. Fourth, magnesium-dependent phosphatidate cytidylyltransferase catalyzes the conversion of PA into CDP-diacylglycerol. Fifth, CDP-diacylglycerol--glycerol-3-phosphate 3-phosphatidyltransferase synthesizes phosphatidylglycerophosphate (PGP). Sixth, phosphatidylglycerophosphatase and protein-tyrosine phosphatase dephosphorylates PGP to form phosphatidylglycerol (PG). Last, cardiolipin synthase catalyzes the synthesis of cardiolipin by transferring a phosphatidyl group from a second CDP-diacylglycerol to PG. It requires a divalent metal cation cofactor.

References
PMID 16678169, PMID 21173190, PMID 22409430, PMID 16460752, PMID 24549054, PMID 7772607, PMID 14702039, PMID 17974005